SRR9220657.asm1 (Gibbons-Lab/2021_microbiome_course_data): Transport, Outer Membrane Porin (part 2 of 2)
Organism: an organism or community that the file does not name
283 reactions and 12 genes.
The model file names no subsystems; reactions are grouped by the subsystem or pathway that their identifiers have in BiGG, VMH, KEGG or MetaCyc, so a group may be only a fragment of its pathway.

140. Glyceraldehyde transport via diffusion (extracellular to periplasm)
   D-Glyceraldehyde [extracellular space] <-> D-Glyceraldehyde [periplasm]
   Genes: k141_106_36 or k141_140_86 or k141_174_58 or k141_183_350 or k141_189_131

141. Glycine betaine transport via diffusion (extracellular to periplasm)
   Glycine betaine [extracellular space] <-> Glycine betaine [periplasm]
   Genes: k141_106_36 or k141_140_86 or k141_174_58 or k141_183_350 or k141_189_131

142. Glycerol-2-phosphate transport via diffusion (extracellular to periplasm)
   Glycerol 2-phosphate [extracellular space] <-> Glycerol 2-phosphate [periplasm]
   Genes: k141_106_36 or k141_140_86 or k141_174_58 or k141_183_350 or k141_189_131

143. Glycerol-3-phosphate transport via diffusion (extracellular to periplasm)
   Glycerol 3-phosphate [extracellular space] <-> Glycerol 3-phosphate [periplasm]
   Genes: k141_106_36 or k141_140_86 or k141_174_58 or k141_183_350 or k141_189_131

144. D-glycerate transport via diffusion (extracellular to periplasm)
   (R)-Glycerate [extracellular space] <-> (R)-Glycerate [periplasm]
   Genes: k141_106_36 or k141_140_86 or k141_174_58 or k141_183_350 or k141_189_131

145. Glycolate transport via diffusion (extracellular to periplasm)
   Glycolate [extracellular space] <-> Glycolate [periplasm]
   Genes: k141_106_36 or k141_140_86 or k141_174_58 or k141_183_350 or k141_189_131

146. Glycerol transport via diffusion (extracellular to periplasm)
   Glycerol [extracellular space] <-> Glycerol [periplasm]
   Genes: k141_106_36 or k141_140_86 or k141_174_58 or k141_183_350 or k141_189_131

147. Glycine transport via diffusion (extracellular to periplasm)
   Glycine [extracellular space] <-> Glycine [periplasm]
   Genes: k141_106_36 or k141_140_86 or k141_174_58 or k141_183_350 or k141_189_131

148. GMP transport via diffusion (extracellular to periplasm)
   GMP [extracellular space] <-> GMP [periplasm]
   Genes: k141_106_36 or k141_140_86 or k141_174_58 or k141_183_350 or k141_189_131

149. Guanosine transport via diffusion (extracellular to periplasm)
   Guanosine [extracellular space] <-> Guanosine [periplasm]
   Genes: k141_106_36 or k141_140_86 or k141_174_58 or k141_183_350 or k141_189_131

150. Glutathione transport via diffusion (extracellular to periplasm)
   Reduced glutathione [extracellular space] <-> Reduced glutathione [periplasm]
   Genes: k141_106_36 or k141_140_86 or k141_174_58 or k141_183_350 or k141_189_131

151. GTP transport via diffusion (extracellular to periplasm)
   GTP [extracellular space] <-> GTP [periplasm]
   Genes: k141_106_36 or k141_140_86 or k141_174_58 or k141_183_350 or k141_189_131

152. Hydrogen peroxide transport via diffusion (external)
   Hydrogen peroxide [extracellular space] <-> Hydrogen peroxide [periplasm]
   Genes: k141_106_36 or k141_140_86 or k141_174_58 or k141_183_350 or k141_189_131 (can also be spontaneous)

153. H2O transport via diffusion (extracellular to periplasm)
   H2O [extracellular space] <-> H2O [periplasm]
   Genes: k141_106_36 or k141_116_4 or k141_127_110 or k141_140_86 or k141_174_58 or k141_183_350 or k141_189_131 (can also be spontaneous)

154. H2s transport via diffusion (extracellular to periplasm)
   Hydrogen sulfide [extracellular space] <-> Hydrogen sulfide [periplasm]
   Genes: k141_106_36 or k141_140_86 or k141_174_58 or k141_183_350 or k141_189_131

155. Hydrogen transport via diffusion (extracellular to periplasm)
   Hydrogen [extracellular space] <-> Hydrogen [periplasm]
   Genes: k141_106_36 or k141_140_86 or k141_174_58 or k141_183_350 or k141_189_131 or (k141_127_95 and k141_151_33)

156. 3-hydroxycinnamic acid transport via diffusion (extracellular to periplasm)
   3-hydroxycinnamic acid [extracellular space] <-> 3-hydroxycinnamic acid [periplasm]
   Genes: k141_106_36 or k141_140_86 or k141_174_58 or k141_183_350 or k141_189_131

157. Mercury (Hg+2) transport via diffusion (extracellular to periplasm)
   Mercury charged 2 [extracellular space] <-> Mercury charged 2 [periplasm]
   Genes: k141_106_36 or k141_140_86 or k141_174_58 or k141_183_350 or k141_189_131

158. L-histidine transport via diffusion (extracellular to periplasm)
   L-Histidine [extracellular space] <-> L-Histidine [periplasm]
   Genes: k141_106_36 or k141_140_86 or k141_174_58 or k141_183_350 or k141_189_131

159. L-homoserine transport via diffusion (extracellular to periplasm)
   L-Homoserine [extracellular space] <-> L-Homoserine [periplasm]
   Genes: k141_106_36 or k141_140_86 or k141_174_58 or k141_183_350 or k141_189_131

160. 3-(3-hydroxyphenyl)propionate transport via diffusion (extracellular to periplasm)
   3-(3-hydroxy-phenyl)propionate [extracellular space] <-> 3-(3-hydroxy-phenyl)propionate [periplasm]
   Genes: k141_106_36 or k141_140_86 or k141_174_58 or k141_183_350 or k141_189_131

161. Hexanoate transport via diffusion (extracellular to periplasm)
   Hexanoate (n-C6:0) [extracellular space] <-> Hexanoate (n-C6:0) [periplasm]
   Genes: k141_106_36 or k141_140_86 or k141_174_58 or k141_183_350 or k141_189_131

162. Hypoxanthine transport via diffusion (extracellular to periplasm)
   Hypoxanthine [extracellular space] <-> Hypoxanthine [periplasm]
   Genes: k141_106_36 or k141_140_86 or k141_174_58 or k141_183_350 or k141_189_131

163. Proton transport via diffusion (extracellular to periplasm)
   H+ [extracellular space] <-> H+ [periplasm]
   Genes: k141_106_36 or k141_140_86 or k141_174_58 or k141_183_350 or k141_189_131

164. Citrate transport via diffusion extracellular to periplasm
   Isocitrate [extracellular space] <-> Isocitrate [periplasm]
   Genes: k141_106_36 or k141_140_86 or k141_174_58 or k141_189_131

165. L-idonate transport via diffusion (extracellular to periplasm)
   L-Idonate [extracellular space] <-> L-Idonate [periplasm]
   Genes: k141_106_36 or k141_140_86 or k141_174_58 or k141_183_350 or k141_189_131

166. L-isoleucine transport via diffusion (extracellular to periplasm)
   L-Isoleucine [extracellular space] <-> L-Isoleucine [periplasm]
   Genes: k141_106_36 or k141_140_86 or k141_174_58 or k141_183_350 or k141_189_131

167. IMP transport via diffusion (extracellular to periplasm)
   IMP [extracellular space] <-> IMP [periplasm]
   Genes: k141_106_36 or k141_140_86 or k141_174_58 or k141_183_350 or k141_189_131

168. Indole transport via diffusion (extracellular to periplasm)
   Indole [extracellular space] <-> Indole [periplasm]
   Genes: k141_106_36 or k141_140_86 or k141_174_58 or k141_183_350 or k141_189_131

169. Inositol transport via diffusion (extracellular to periplasm)
   Myo-Inositol [extracellular space] <-> Myo-Inositol [periplasm]
   Genes: k141_106_36 or k141_140_86 or k141_174_58 or k141_183_350 or k141_189_131

170. Isethionate transport via diffusion (extracellular to periplasm)
   Isethionic acid [extracellular space] <-> Isethionic acid [periplasm]
   Genes: k141_106_36 or k141_140_86 or k141_174_58 or k141_183_350 or k141_189_131

171. Potassium transport via diffusion (extracellular to periplasm)
   Potassium [extracellular space] <-> Potassium [periplasm]
   Genes: k141_106_36 or k141_140_86 or k141_174_58 or k141_183_350 or k141_189_131

172. L-alanyl-D-glutamate transport via diffusion (extracellular to periplasm)
   L-alanine-D-glutamate [extracellular space] <-> L-alanine-D-glutamate [periplasm]
   Genes: k141_106_36 or k141_140_86 or k141_174_58 or k141_189_131

173. L-alanyl-L-glutamate transport via diffusion (extracellular to periplasm)
   L-alanine-L-glutamate [extracellular space] <-> L-alanine-L-glutamate [periplasm]
   Genes: k141_106_36 or k141_140_86 or k141_174_58 or k141_189_131

174. Lactose transport via diffusion (extracellular to periplasm)
   Lactose [extracellular space] <-> Lactose [periplasm]
   Genes: k141_106_36 or k141_140_86 or k141_174_58 or k141_183_350 or k141_189_131

175. L-leucine transport via diffusion (extracellular to periplasm)
   L-Leucine [extracellular space] <-> L-Leucine [periplasm]
   Genes: k141_106_36 or k141_140_86 or k141_174_58 or k141_183_350 or k141_189_131

176. Lipoate transport via diffusion (extracellular to periplasm)
   Lipoate [extracellular space] <-> Lipoate [periplasm]
   Genes: k141_106_36 or k141_140_86 or k141_174_58 or k141_189_131

177. L-lysine transport via diffusion (extracellular to periplasm)
   L-Lysine [extracellular space] <-> L-Lysine [periplasm]
   Genes: k141_106_36 or k141_140_86 or k141_174_58 or k141_183_350 or k141_189_131

178. L-Lyxose transport via diffusion (extracellular to periplasm)
   L-Lyxose [extracellular space] <-> L-Lyxose [periplasm]
   Genes: k141_106_36 or k141_140_86 or k141_174_58 or k141_183_350 or k141_189_131

179. L-lactate transport via diffusion (extracellular to periplasm)
   L-Lactate [extracellular space] <-> L-Lactate [periplasm]
   Genes: k141_106_36 or k141_140_86 or k141_174_58 or k141_183_350 or k141_189_131

180. D-Malate transport via diffusion (extracellular to periplasm)
   D-Malate [extracellular space] <-> D-Malate [periplasm]
   Genes: k141_106_36 or k141_140_86 or k141_174_58 or k141_183_350 or k141_189_131

181. Malate transport via diffusion (extracellular to periplasm)
   L-Malate [extracellular space] <-> L-Malate [periplasm]
   Genes: k141_106_36 or k141_140_86 or k141_174_58 or k141_183_350 or k141_189_131

182. Mannose 6-phosphate transport via diffusion (extracellular to periplasm)
   D-Mannose 6-phosphate [extracellular space] <-> D-Mannose 6-phosphate [periplasm]
   Genes: k141_106_36 or k141_140_86 or k141_174_58 or k141_183_350 or k141_189_131

183. 2-O-alpha-mannosyl-D-glycerate transport via diffusion (extracellular to periplasm)
   2(alpha-D-Mannosyl)-D-glycerate [extracellular space] <-> 2(alpha-D-Mannosyl)-D-glycerate [periplasm]
   Genes: k141_106_36 or k141_140_86 or k141_174_58 or k141_183_350 or k141_189_131

184. D-mannose transport via diffusion (extracellular to periplasm)
   D-Mannose [extracellular space] <-> D-Mannose [periplasm]
   Genes: k141_106_36 or k141_140_86 or k141_174_58 or k141_183_350 or k141_189_131

185. Melibiose transport via diffusion (extracellular to periplasm)
   Melibiose [extracellular space] <-> Melibiose [periplasm]
   Genes: k141_106_36 or k141_140_86 or k141_174_58 or k141_183_350 or k141_189_131

186. Methanol transport via diffusion (extracellular to periplasm)
   Methanol [extracellular space] <-> Methanol [periplasm]
   Genes: k141_106_36 or k141_140_86 or k141_174_58 or k141_189_131 (can also be spontaneous)

187. D-methionine transport via diffusion (extracellular to periplasm)
   D-Methionine [extracellular space] <-> D-Methionine [periplasm]
   Genes: k141_106_36 or k141_140_86 or k141_174_58 or k141_183_350 or k141_189_131

188. L-methionine S-oxide diffusion (extracellular)
   L-Methionine Sulfoxide [extracellular space] <-> L-Methionine Sulfoxide [periplasm]
   Genes: k141_106_36 or k141_140_86 or k141_174_58 or k141_183_350 or k141_189_131

189. L-methionine R-oxide diffusion (extracellular)
   L-methionine-R-sulfoxide [extracellular space] <-> L-methionine-R-sulfoxide [periplasm]
   Genes: k141_106_36 or k141_140_86 or k141_174_58 or k141_183_350 or k141_189_131

190. L-methionine transport via diffusion (extracellular to periplasm)
   L-Methionine [extracellular space] <-> L-Methionine [periplasm]
   Genes: k141_106_36 or k141_140_86 or k141_174_58 or k141_183_350 or k141_189_131

191. Magnesium (Mg+2) transport via diffusion (extracellular to periplasm)
   Magnesium [extracellular space] <-> Magnesium [periplasm]
   Genes: k141_106_36 or k141_140_86 or k141_174_58 or k141_183_350 or k141_189_131

192. S-methyl-L-methionine transport via diffusion (extracellular to periplasm)
   S-Methyl-L-methionine [extracellular space] <-> S-Methyl-L-methionine [periplasm]
   Genes: k141_106_36 or k141_140_86 or k141_174_58 or k141_183_350 or k141_189_131

193. Mannitol transport via diffusion (extracellular to periplasm)
   D-Mannitol [extracellular space] <-> D-Mannitol [periplasm]
   Genes: k141_106_36 or k141_140_86 or k141_174_58 or k141_183_350 or k141_189_131

194. Manganese (Mn+2) transport via diffusion (extracellular to periplasm)
   Manganese [extracellular space] <-> Manganese [periplasm]
   Genes: k141_106_36 or k141_140_86 or k141_174_58 or k141_183_350 or k141_189_131

195. Molybdate transport via diffusion (extracellular to periplasm)
   Molybdate [extracellular space] <-> Molybdate [periplasm]
   Genes: k141_106_36 or k141_140_86 or k141_174_58 or k141_183_350 or k141_189_131

196. Methanesulfonate transport via diffusion (extracellular to periplasm)
   Methanesulfonate [extracellular space] <-> Methanesulfonate [periplasm]
   Genes: k141_106_36 or k141_140_86 or k141_174_58 or k141_183_350 or k141_189_131

197. Nitrious oxide transport via diffusion (extracellular to periplasm)
   Nitrous oxide [extracellular space] <-> Nitrous oxide [periplasm]
   Genes: k141_106_36 or k141_140_86 or k141_174_58 or k141_183_350 or k141_189_131

198. Nicotinic acid transport via diffusion (extracellular to periplasm)
   Nicotinate [extracellular space] <-> Nicotinate [periplasm]
   Genes: k141_106_36 or k141_140_86 or k141_174_58 or k141_183_350 or k141_189_131

199. Sodium transport via diffusion (extracellular to periplasm)
   Sodium [extracellular space] <-> Sodium [periplasm]
   Genes: k141_106_36 or k141_140_86 or k141_174_58 or k141_183_350 or k141_189_131

200. Ammonia transport via diffusion (extracellular to periplasm)
   Ammonium [extracellular space] <-> Ammonium [periplasm]
   Genes: k141_106_36 or k141_140_86 or k141_174_58 or k141_183_350 or k141_189_131 (can also be spontaneous)

201. Nickel transport via diffusion (extracellular to periplasm)
   Nickel [extracellular space] <-> Nickel [periplasm]
   Genes: k141_106_36 or k141_140_86 or k141_174_58 or k141_183_350 or k141_189_131

202. NMN transport via diffusion (extracellular to periplasm)
   NMN [extracellular space] <-> NMN [periplasm]
   Genes: k141_106_36 or k141_140_86 or k141_174_58 or k141_183_350 or k141_189_131

203. Nitrite transport via diffusion (extracellular to periplasm)
   Nitrite [extracellular space] <-> Nitrite [periplasm]
   Genes: k141_106_36 or k141_140_86 or k141_174_58 or k141_183_350 or k141_189_131

204. Nitrate transport via diffusion (extracellular to periplasm)
   Nitrate [extracellular space] <-> Nitrate [periplasm]
   Genes: k141_106_36 or k141_140_86 or k141_174_58 or k141_183_350 or k141_189_131

205. Nitric oxide transport via diffusion (extracellular to periplasm)
   Nitric oxide [extracellular space] <-> Nitric oxide [periplasm]
   Genes: k141_106_36 or k141_140_86 or k141_174_58 or k141_183_350 or k141_189_131

206. Superoxide anion transport via diffusion (extracellular to periplasm)
   Superoxide anion [extracellular space] <-> Superoxide anion [periplasm]
   Genes: k141_106_36 or k141_140_86 or k141_174_58 or k141_183_350 or k141_189_131

207. Oxygen transport via diffusion (extracellular to periplasm)
   O2 [extracellular space] <-> O2 [periplasm]
   Genes: k141_106_36 or k141_140_86 or k141_174_58 or k141_183_350 or k141_189_131 (can also be spontaneous)

208. Oxaloacetate transport via diffusion extracellular to periplasm, EC 5.3.2.2
   Oxaloacetate [extracellular space] <-> Oxaloacetate [periplasm]
   Genes: k141_106_36 or k141_140_86 or k141_174_58 or k141_189_131

209. Octanoate transport via diffusion (extracellular to periplasm)
   Octanoate (n-C8:0) [extracellular space] <-> Octanoate (n-C8:0) [periplasm]
   Genes: k141_106_36 or k141_140_86 or k141_174_58 or k141_183_350 or k141_189_131

210. Ornithine transport via diffusion (extracellular to periplasm)
   Ornithine [extracellular space] <-> Ornithine [periplasm]
   Genes: k141_106_36 or k141_140_86 or k141_174_58 or k141_183_350 or k141_189_131

211. Orotate transport via diffusion (extracellular to periplasm)
   Orotate [extracellular space] <-> Orotate [periplasm]
   Genes: k141_106_36 or k141_140_86 or k141_174_58 or k141_183_350 or k141_189_131

212. Phenethylacetaldehyde transport via diffusion (extracellular to periplasm)
   Phenylacetaldehyde [extracellular space] <-> Phenylacetaldehyde [periplasm]
   Genes: k141_106_36 or k141_140_86 or k141_174_58 or k141_183_350 or k141_189_131

213. Phenethylamine transport via diffusion (extracellular to periplasm)
   Phenethylamine [extracellular space] <-> Phenethylamine [periplasm]
   Genes: k141_106_36 or k141_140_86 or k141_174_58 or k141_183_350 or k141_189_131

214. Phosphoenolpyruvate transport via diffusion extracellular to periplasm
   Phosphoenolpyruvate [extracellular space] <-> Phosphoenolpyruvate [periplasm]
   Genes: k141_106_36 or k141_140_86 or k141_174_58 or k141_189_131

215. L-phenylalanine transport via diffusion (extracellular to periplasm)
   L-Phenylalanine [extracellular space] <-> L-Phenylalanine [periplasm]
   Genes: k141_106_36 or k141_140_86 or k141_174_58 or k141_183_350 or k141_189_131

216. Phosphate transport via diffusion (extracellular to periplasm)
   Phosphate [extracellular space] <-> Phosphate [periplasm]
   Genes: k141_106_36 or k141_140_86 or k141_174_58 or k141_183_350 or k141_189_131

217. Pantothenate transport via diffusion (extracellular to periplasm)
   (R)-Pantothenate [extracellular space] <-> (R)-Pantothenate [periplasm]
   Genes: k141_106_36 or k141_140_86 or k141_174_58 or k141_183_350 or k141_189_131

218. Propanal transport via diffusion (extracellular to periplasm)
   Propanal [extracellular space] <-> Propanal [periplasm]
   Genes: k141_106_36 or k141_140_86 or k141_174_58 or k141_183_350 or k141_189_131

219. Propionate transport via diffusion
   Propionate (n-C3:0) [extracellular space] <-> Propionate (n-C3:0) [periplasm]
   Genes: k141_106_36 or k141_140_86 or k141_174_58 or k141_183_350 or k141_189_131

220. 3-phenylpropionate transport via diffusion (extracellular to periplasm)
   Phenylpropanoate [extracellular space] <-> Phenylpropanoate [periplasm]
   Genes: k141_106_36 or k141_140_86 or k141_174_58 or k141_183_350 or k141_189_131

221. Phosphonate transport via diffusion (extracellular to periplasm)
   Phosphonate [extracellular space] <-> Phosphonate [periplasm]
   Genes: k141_106_36 or k141_140_86 or k141_174_58 or k141_183_350 or k141_189_131

222. L-Prolinylglycine transport via diffusion (extracellular to periplasm)
   L-Prolinylglycine [extracellular space] <-> L-Prolinylglycine [periplasm]
   Genes: k141_106_36 or k141_140_86 or k141_174_58 or k141_183_350 or k141_189_131

223. L-proline transport via diffusion (extracellular to periplasm)
   L-Proline [extracellular space] <-> L-Proline [periplasm]
   Genes: k141_106_36 or k141_140_86 or k141_174_58 or k141_183_350 or k141_189_131

224. Phospho-L-serine transport via diffusion (extracellular to periplasm)
   O-Phospho-L-serine [extracellular space] <-> O-Phospho-L-serine [periplasm]
   Genes: k141_106_36 or k141_140_86 or k141_174_58 or k141_183_350 or k141_189_131

225. Pseudouridine transport via diffusion (extracellular to periplasm)
   Pseudouridine [extracellular space] <-> Pseudouridine [periplasm]
   Genes: k141_106_36 or k141_140_86 or k141_174_58 or k141_189_131

226. Putrescine transport via diffusion (extracellular to periplasm)
   Putrescine [extracellular space] <-> Putrescine [periplasm]
   Genes: k141_106_36 or k141_140_86 or k141_174_58 or k141_183_350 or k141_189_131

227. Pyridoxamine transport via diffusion (extracellular)
   Pyridoxamine [extracellular space] <-> Pyridoxamine [periplasm]
   Genes: k141_106_36 or k141_140_86 or k141_174_58 or k141_189_131

228. Pyridoxine transport via diffusion (extracellular)
   Pyridoxine [extracellular space] <-> Pyridoxine [periplasm]
   Genes: k141_106_36 or k141_140_86 or k141_174_58 or k141_189_131

229. Pyridoxal transport via diffusion (extracellular)
   Pyridoxal [extracellular space] <-> Pyridoxal [periplasm]
   Genes: k141_106_36 or k141_140_86 or k141_174_58 or k141_189_131

230. Pyruvate transport via diffusion (extracellular to periplasm)
   Pyruvate [extracellular space] <-> Pyruvate [periplasm]
   Genes: k141_106_36 or k141_140_86 or k141_174_58 or k141_183_350 or k141_189_131

231. Quinate transport via diffusion (extracellular to periplasm)
   Quinate [extracellular space] <-> Quinate [periplasm]
   Genes: k141_106_36 or k141_140_86 or k141_174_58 or k141_189_131

232. Ribose 5-phosphate transport via diffusion (extracellular to periplasm)
   Alpha-D-Ribose 5-phosphate [extracellular space] <-> Alpha-D-Ribose 5-phosphate [periplasm]
   Genes: k141_106_36 or k141_140_86 or k141_174_58 or k141_183_350 or k141_189_131

233. Raffinose transport transport via diffusion extracellular to periplasm
   Raffinose [extracellular space] <-> Raffinose [periplasm]
   Genes: k141_106_36 or k141_140_86 or k141_174_58 or k141_189_131

234. Ribose transport via diffusion (extracellular to periplasm)
   D-Ribose [extracellular space] <-> D-Ribose [periplasm]
   Genes: k141_106_36 or k141_140_86 or k141_174_58 or k141_183_350 or k141_189_131

235. L-rhamnose transport via diffusion (extracellular to periplasm)
   L-Rhamnose [extracellular space] <-> L-Rhamnose [periplasm]
   Genes: k141_106_36 or k141_140_86 or k141_174_58 or k141_183_350 or k141_189_131

236. D-sorbitol transport via diffusion (extracellular to periplasm)
   D-Sorbitol [extracellular space] <-> D-Sorbitol [periplasm]
   Genes: k141_106_36 or k141_140_86 or k141_174_58 or k141_183_350 or k141_189_131

237. Selenate transport via diffusion (extracellular to periplasm)
   Selenate [extracellular space] <-> Selenate [periplasm]
   Genes: k141_106_36 or k141_140_86 or k141_174_58 or k141_189_131

238. L-serine transport via diffusion (extracellular to periplasm)
   L-Serine [extracellular space] <-> L-Serine [periplasm]
   Genes: k141_106_36 or k141_140_86 or k141_174_58 or k141_183_350 or k141_189_131

239. Shikimate transport via diffusion (extracellular to periplasm)
   Shikimate [extracellular space] <-> Shikimate [periplasm]
   Genes: k141_106_36 or k141_140_86 or k141_174_58 or k141_183_350 or k141_189_131

240. Selenite transport via diffusion (extracellular to periplasm)
   Selenite [extracellular space] <-> Selenite [periplasm]
   Genes: k141_106_36 or k141_140_86 or k141_174_58 or k141_189_131

241. Sulfite transport via diffusion (extracellular to periplasm)
   Sulfite [extracellular space] <-> Sulfite [periplasm]
   Genes: k141_106_36 or k141_140_86 or k141_174_58 or k141_183_350 or k141_189_131

242. Sulfate transport via diffusion (extracellular to periplasm)
   Sulfate [extracellular space] <-> Sulfate [periplasm]
   Genes: k141_106_36 or k141_140_86 or k141_174_58 or k141_183_350 or k141_189_131

243. Spermidine transport via diffusion (extracellular to periplasm)
   Spermidine [extracellular space] <-> Spermidine [periplasm]
   Genes: k141_106_36 or k141_140_86 or k141_174_58 or k141_183_350 or k141_189_131

244. Succinate transport via diffusion (extracellular to periplasm)
   Succinate [extracellular space] <-> Succinate [periplasm]
   Genes: k141_106_36 or k141_140_86 or k141_174_58 or k141_183_350 or k141_189_131

245. Sucrose transport transport via diffusion (extracellular to periplasm)
   Sucrose [extracellular space] <-> Sucrose [periplasm]
   Genes: k141_106_36 or k141_140_86 or k141_174_58 or k141_189_131

246. Sucrose transport via permease
   Sucrose [periplasm] -> Sucrose [cytosol]
   Genes: k141_151_97

247. Sulfoaceate transport via diffusion (extracellular to periplasm)
   Sulfoacetate [extracellular space] <-> Sulfoacetate [periplasm]
   Genes: k141_106_36 or k141_140_86 or k141_174_58 or k141_183_350 or k141_189_131

248. D Tagatose transport via diffusion extracellular to periplasm
   D-Tagatose [extracellular space] <-> D-Tagatose [periplasm]
   Genes: k141_106_36 or k141_140_86 or k141_174_58 or k141_189_131

249. D-tartrate transport via diffusion (extracellular to periplasm)
   D-tartrate [extracellular space] <-> D-tartrate [periplasm]
   Genes: k141_106_36 or k141_140_86 or k141_174_58 or k141_189_131

250. Tartrate transport via diffusion (extracellular to periplasm)
   L-tartrate [extracellular space] <-> L-tartrate [periplasm]
   Genes: k141_106_36 or k141_140_86 or k141_174_58 or k141_183_350 or k141_189_131

251. Taurine transport via diffusion (extracellular to periplasm)
   Taurine [extracellular space] <-> Taurine [periplasm]
   Genes: k141_106_36 or k141_140_86 or k141_174_58 or k141_183_350 or k141_189_131

252. Thiocyanate transport via diffusion (extracellular to periplasm)
   Thiocyanate [extracellular space] <-> Thiocyanate [periplasm]
   Genes: k141_106_36 or k141_140_86 or k141_174_58 or k141_183_350 or k141_189_131

253. Tetrathionate transport via diffusion extracellular to periplasm
   Tetrathionate [extracellular space] <-> Tetrathionate [periplasm]
   Genes: k141_106_36 or k141_140_86 or k141_174_58 or k141_189_131

254. Thymidine transport via diffusion (extracellular to periplasm)
   Thymidine [extracellular space] <-> Thymidine [periplasm]
   Genes: k141_106_36 or k141_140_86 or k141_174_58 or k141_183_350 or k141_189_131

255. Thiamine transport via diffusion (extracellular to periplasm)
   Thiamin [extracellular space] <-> Thiamin [periplasm]
   Genes: k141_106_36 or k141_140_86 or k141_174_58 or k141_183_350 or k141_189_131

256. Phospho-L-threonine transport via diffusion (extracellular to periplasm)
   L-Threonine O-3-phosphate [extracellular space] <-> L-Threonine O-3-phosphate [periplasm]
   Genes: k141_106_36 or k141_140_86 or k141_174_58 or k141_183_350 or k141_189_131

257. L-threonine transport via diffusion (extracellular to periplasm)
   L-Threonine [extracellular space] <-> L-Threonine [periplasm]
   Genes: k141_106_36 or k141_140_86 or k141_174_58 or k141_183_350 or k141_189_131

258. Thymine transport via diffusion (extracellular to periplasm)
   Thymine [extracellular space] <-> Thymine [periplasm]
   Genes: k141_106_36 or k141_140_86 or k141_174_58 or k141_183_350 or k141_189_131

259. Trimethylamine N-oxide transport via diffusion (extracellular to periplasm)
   Trimethylamine N-oxide [extracellular space] <-> Trimethylamine N-oxide [periplasm]
   Genes: k141_106_36 or k141_140_86 or k141_174_58 or k141_183_350 or k141_189_131

260. Trimethylamine transport via diffusion (extracellular to periplasm)
   Trimethylamine [extracellular space] <-> Trimethylamine [periplasm]
   Genes: k141_106_36 or k141_140_86 or k141_174_58 or k141_183_350 or k141_189_131

261. Trehalose transport via diffusion (extracellular to periplasm)
   Trehalose [extracellular space] <-> Trehalose [periplasm]
   Genes: k141_106_36 or k141_140_86 or k141_174_58 or k141_183_350 or k141_189_131

262. L-tryptophan transport via diffusion (extracellular to periplasm)
   L-Tryptophan [extracellular space] <-> L-Tryptophan [periplasm]
   Genes: k141_106_36 or k141_140_86 or k141_174_58 or k141_183_350 or k141_189_131

263. Thiosulfate transport via diffusion (extracellular to periplasm)
   Thiosulfate [extracellular space] <-> Thiosulfate [periplasm]
   Genes: k141_106_36 or k141_140_86 or k141_174_58 or k141_183_350 or k141_189_131

264. Tetracycline transport via diffusion (extracellular to periplasm)
   Tetracycline [extracellular space] <-> Tetracycline [periplasm]
   Genes: k141_106_36 or k141_140_86 or k141_174_58 or k141_189_131

265. Tyramine transport via diffusion (extracellular to periplasm)
   Tyramine [extracellular space] <-> Tyramine [periplasm]
   Genes: k141_106_36 or k141_140_86 or k141_174_58 or k141_183_350 or k141_189_131

266. Phopho-L-tyrosine transport via diffusion (extracellular to periplasm)
   Phosphotyrosine [extracellular space] <-> Phosphotyrosine [periplasm]
   Genes: k141_106_36 or k141_140_86 or k141_174_58 or k141_183_350 or k141_189_131

267. L-tyrosine transport via diffusion (extracellular to periplasm)
   L-Tyrosine [extracellular space] <-> L-Tyrosine [periplasm]
   Genes: k141_106_36 or k141_140_86 or k141_174_58 or k141_183_350 or k141_189_131

268. UDP-N-acetyl-D-glucosamine transport via diffusion (extracellular to periplasm)
   UDP-N-acetyl-D-glucosamine [extracellular space] <-> UDP-N-acetyl-D-glucosamine [periplasm]
   Genes: k141_106_36 or k141_140_86 or k141_174_58 or k141_183_350 or k141_189_131

269. UDP-N-acetyl-D-galactosamine transport via diffusion (extracellular to periplasm)
   UDP-N-acetyl-D-galactosamine [extracellular space] <-> UDP-N-acetyl-D-galactosamine [periplasm]
   Genes: k141_106_36 or k141_140_86 or k141_174_58 or k141_183_350 or k141_189_131

270. UDPgalactose transport via diffusion (extracellular to periplasm)
   UDPgalactose [extracellular space] <-> UDPgalactose [periplasm]
   Genes: k141_106_36 or k141_140_86 or k141_174_58 or k141_183_350 or k141_189_131

271. UDP-D-glucuronate transport via diffusion (extracellular to periplasm)
   UDP-D-glucuronate [extracellular space] <-> UDP-D-glucuronate [periplasm]
   Genes: k141_106_36 or k141_140_86 or k141_174_58 or k141_183_350 or k141_189_131

272. UDPglucose transport via diffusion (extracellular to periplasm)
   UDPglucose [extracellular space] <-> UDPglucose [periplasm]
   Genes: k141_106_36 or k141_140_86 or k141_174_58 or k141_183_350 or k141_189_131

273. UMP transport via diffusion (extracellular to periplasm)
   UMP [extracellular space] <-> UMP [periplasm]
   Genes: k141_106_36 or k141_140_86 or k141_174_58 or k141_183_350 or k141_189_131

274. Uric acid transport
   Urate [extracellular space] <-> Urate [periplasm]
   Genes: k141_106_36 or k141_140_86 or k141_174_58 or k141_189_131

275. Uracil transport via diffusion (extracellular to periplasm)
   Uracil [extracellular space] <-> Uracil [periplasm]
   Genes: k141_106_36 or k141_140_86 or k141_174_58 or k141_183_350 or k141_189_131

276. Urea transport via diffusion (extracellular to periplasm)
   Urea [extracellular space] <-> Urea [periplasm]
   Genes: k141_106_36 or k141_140_86 or k141_174_58 or k141_183_350 or k141_189_131

277. L-valine transport via diffusion (extracellular to periplasm)
   L-Valine [extracellular space] <-> L-Valine [periplasm]
   Genes: k141_106_36 or k141_140_86 or k141_174_58 or k141_183_350 or k141_189_131

278. Xanthine transport via diffusion (extracellular to periplasm)
   Xanthine [extracellular space] <-> Xanthine [periplasm]
   Genes: k141_106_36 or k141_140_86 or k141_174_58 or k141_183_350 or k141_189_131

279. XMP transport via diffusion (extracellular to periplasm)
   Xanthosine 5'-phosphate [extracellular space] <-> Xanthosine 5'-phosphate [periplasm]
   Genes: k141_106_36 or k141_140_86 or k141_174_58 or k141_183_350 or k141_189_131

280. Xanthosine transport via diffusion (extracellular to periplasm)
   Xanthosine [extracellular space] <-> Xanthosine [periplasm]
   Genes: k141_106_36 or k141_140_86 or k141_174_58 or k141_183_350 or k141_189_131

281. L-xylulose transport via diffusion (extracellular to periplasm)
   L-Xylulose [extracellular space] <-> L-Xylulose [periplasm]
   Genes: k141_106_36 or k141_140_86 or k141_174_58 or k141_183_350 or k141_189_131

282. D-xylose transport via diffusion (extracellular to periplasm)
   D-Xylose [extracellular space] <-> D-Xylose [periplasm]
   Genes: k141_106_36 or k141_140_86 or k141_174_58 or k141_183_350 or k141_189_131

283. Zinc (Zn+2) transport via diffusion (extracellular to periplasm)
   Zinc [extracellular space] <-> Zinc [periplasm]
   Genes: k141_106_36 or k141_140_86 or k141_174_58 or k141_183_350 or k141_189_131